Pentose phosphate pathway in Acinetobacter baumannii strain 1096996.4
Subsystem of iCN718 strain model 1096996.4, a genome-scale metabolic model of Acinetobacter baumannii strain 1096996.4. It holds 11 reactions and 9 genes.

- 2-Deoxy-D-ribose 1-phosphate ⇌ 2-Deoxy-D-ribose 5-phosphate in the cytosol. Phosphopentomutase 2 (deoxyribose) (EC 5.4.2.7), no gene assigned.
- 2-Deoxy-D-ribose 5-phosphate → Acetaldehyde + Glyceraldehyde 3-phosphate in the cytosol. Deoxyribose-phosphate aldolase (EC 4.1.2.4), no gene assigned.
- Alpha-D-Ribose 5-phosphate + D-Xylulose 5-phosphate ⇌ Glyceraldehyde 3-phosphate + Sedoheptulose 7-phosphate in the cytosol. Transketolase (EC 2.2.1.1), encoded by ABAYE2116.
- D-Erythrose 4-phosphate + D-Xylulose 5-phosphate ⇌ D-Fructose 6-phosphate + Glyceraldehyde 3-phosphate in the cytosol. Transketolase (EC 2.2.1.1), encoded by ABAYE2116.
- Glyceraldehyde 3-phosphate + Sedoheptulose 7-phosphate ⇌ D-Erythrose 4-phosphate + D-Fructose 6-phosphate in the cytosol. Transaldolase (EC 2.2.1.2), encoded by ABAYE1510.
- ATP C10H12N5O13P3 + D-Gluconate → 6-Phospho-D-gluconate + ADP C10H12N5O10P2 + H+ in the cytosol. Gluconokinase (EC 2.7.1.12), encoded by ABAYE3278.
- 6-Phospho-D-gluconate → 2-Dehydro-3-deoxy-D-gluconate 6-phosphate + H2O in the cytosol. 6-phosphogluconate dehydratase (EC 4.2.1.12), encoded by ABAYE3281.
- 2-Dehydro-3-deoxy-D-gluconate 6-phosphate → Glyceraldehyde 3-phosphate + Pyruvate in the cytosol. 2-dehydro-3-deoxy-phosphogluconate aldolase (EC 4.1.2.14, 4.1.2.55), encoded by ABAYE3280.
- Alpha-D-Ribose 1-phosphate ⇌ Alpha-D-Ribose 5-phosphate in the cytosol. Phosphopentomutase (EC 5.4.2, 5.4.2.2, 5.4.2.7), encoded by ABAYE2928 or ABAYE3800.
- Alpha-D-Ribose 5-phosphate ⇌ D-Ribulose 5-phosphate in the cytosol. Ribose-5-phosphate isomerase (EC 5.3.1.6), encoded by ABAYE1650.
- D-Ribulose 5-phosphate ⇌ D-Xylulose 5-phosphate in the cytosol. Ribulose 5-phosphate 3-epimerase (EC 5.1.3.1), encoded by ABAYE3114.